NAD Biosynthesis in Yarrowia lipolytica CLIB122
Subsystem of Model Exported from COBRA Toolbox (Ampholyt/ppa-yli-comparison), a genome-scale metabolic model of Yarrowia lipolytica CLIB122. It holds 19 reactions and 8 genes.

- ATP + NAD+ → H + NADP+ + ADP in the cytoplasm. NAD kinase (EC 2.7.1.23), encoded by COBRAProtein471 [YALI0E27874g] or COBRAProtein431 [YALI0E17963g].
- NAD+ + ATP → H + ADP + NADP+ in the mitochondrion. NAD kinase mitochondrial (EC 2.7.1.23), encoded by COBRAProtein471 [YALI0E27874g] or COBRAProtein431 [YALI0E17963g].
- H2O + NAD+ → H + ADPribose + Nicotinamide in the cytoplasm. NAD nucleosidase (EC 3.2.2.5, 3.2.2.6, 3.5.1.-), no gene assigned.
- H2O + Nicotinamide ⇌ Ammonium + Nicotinate in the cytoplasm. nicotinamidase reversible, encoded by COBRAProtein49 [YALI0A21153g].
- H + 5 Phospho alpha D ribose 1 diphosphate + Nicotinate → Diphosphate + Nicotinate D ribonucleotide in the cytoplasm. NAPRTase (EC 2.4.2.11), encoded by COBRAProtein51 [YALI0B00220g].
- H + ATP + Nicotinate D ribonucleotide → Diphosphate + Deamino_NAD in the cytoplasm. nicotinate nucleotide adenylyltransferase, encoded by COBRAProtein463 [YALI0E25652g].
- ATP + Ammonium + Deamino_NAD → H + NAD+ + AMP + Diphosphate in the cytoplasm. NAD synthase nh3 (EC 6.3.1.5, 6.3.5.1), encoded by COBRAProtein47 [YALI0A20108g].
- H2O + NAD+ → H + ADPribose + Nicotinamide in the mitochondrion. NAD nucleosidase mitochondrial (EC 3.2.2.5, 3.2.2.6, 3.5.1.-), no gene assigned.
- H2O + Nicotinamide ⇌ Ammonium + Nicotinate in the mitochondrion. nicotinamidase reversible mitochondrial (EC 3.5.1.19), encoded by COBRAProtein49 [YALI0A21153g].
- H + Nicotinate + 5 Phospho alpha D ribose 1 diphosphate → Diphosphate + Nicotinate D ribonucleotide in the mitochondrion. NAPRTase mitochondrial (EC 2.4.2.11), encoded by COBRAProtein51 [YALI0B00220g].
- H + ATP + Nicotinate D ribonucleotide → Diphosphate + Deamino_NAD in the mitochondrion. nicotinate nucleotide adenylyltransferase mitochondrial (EC 2.7.7.1, 2.7.7.18), encoded by COBRAProtein463 [YALI0E25652g].
- ATP + Ammonium + Deamino_NAD → H + NAD+ + AMP + Diphosphate in the mitochondrion. NAD synthase nh3 mitochondrial (EC 6.3.1.5, 6.3.5.1), encoded by COBRAProtein47 [YALI0A20108g].
- H2O + NADP+ → Phosphate + NAD+ in the cytoplasm. NADP phosphatase (EC 3.1.3.-, 3.1.3.1, 3.1.3.2), no gene assigned.
- H2O + NADP+ → NAD+ + Phosphate in the mitochondrion. NADP phosphatase (EC 3.1.3.-, 3.1.3.1, 3.1.3.2), no gene assigned.
- H + ATP + NMN → NAD+ + Diphosphate in the mitochondrion. nicotinamide nucleotide adenylyltransferase mitochondrial (EC 2.7.7.1, 2.7.7.18), encoded by COBRAProtein463 [YALI0E25652g].
- 2 H + 5 Phospho alpha D ribose 1 diphosphate + Quinolinate → CO2 + Diphosphate + Nicotinate D ribonucleotide in the cytoplasm. nicotinate nucleotide diphosphorylase carboxylating (EC 2.4.2.19), encoded by COBRAProtein378 [YALI0E07073g].
- 2 H + 5 Phospho alpha D ribose 1 diphosphate + Quinolinate → Diphosphate + CO2 + Nicotinate D ribonucleotide in the mitochondrion. nicotinate nucleotide diphosphorylase carboxylating mitochondrial (EC 2.4.2.19), encoded by COBRAProtein378 [YALI0E07073g].
- Phosphate + Adenosine ⇌ Adenine + alpha D Ribose 1 phosphate in the mitochondrion. purine nucleoside phosphorylase Adenosine mitochondrial (EC 2.4.2.1), encoded by COBRAProtein633 [YALI0F30129g].
- Phosphate + Guanosine ⇌ Guanine + alpha D Ribose 1 phosphate in the mitochondrion. purine nucleoside phosphorylase Guanosine mitochondrial (EC 2.4.2.1, 2.4.2.15), encoded by COBRAProtein633 [YALI0F30129g].